279808.8 (emmamglass/PATHGENN): Fructose and mannose metabolism
Organism: Staphylococcus haemolyticus JCSC1435
12 reactions and 16 genes.
The model file names no subsystems; reactions are grouped by the subsystem or pathway that their identifiers have in BiGG, VMH, KEGG or MetaCyc, so a group may be only a fragment of its pathway.
The model names genes by KEGG entries, such as vai:BU251_02230. These are probably homologs, not this organism's own genes.

reaction | equation | compartment | EC | gene rule | PMID
rxn32399_c: GDP-L-fucose synthase | GDP-4-dehydro-D-rhamnose + NADPH + H+ <=> GDP-L-fucose + NADP | cytosol | 1.1.1.271 | vai:BU251_02230 | -
rxn32684_c: D-mannose-6-phosphate aldose-ketose-isomerase | D-mannose-6-phosphate <=> 6-O-phosphonato-beta-D-fructofuranose | cytosol | 5.3.1.8 | sha:SH0891 | -
rxn32658_c: ATP:D-fructose 6-phosphotransferase | ATP + D-Fructose <=> 6-O-phosphonato-beta-D-fructofuranose + ADP + H+ | cytosol | 2.7.1.1, 2.7.1.4 | sha:SH0992 | -
rxn15354_c: D-Mannitol-1-Phosphate:Nad+ 5-Oxidoreductase | D-mannitol-1-phosphate + NAD <=> NADH + H+ + 6-O-phosphonato-beta-D-fructofuranose | cytosol | 1.1.1.140 | sha:SH0232 | -
rxn06224_c: Protein-N(pai)-phosphohistidine:sugar N(pai)-phosphotransferase | D-Mannitol + Protein N-pros-phosphohistidine <=> 1-O-phosphonato-D-mannitol + Protein histidine | cytosol | 2.7.1.69 | dat:HRM2_08670 or sha:SH0235 or sha:SH0233 | -
rxn06348_c: Protein-N(pai)-phosphohistidine:sugar N(pai)-phosphotransferase | Protein N-pros-phosphohistidine + D-Fructose <=> D-fructose-1-phosphate + Protein histidine | cytosol | 2.7.1.69 | sha:SH2194 | -
rxn38459_c: D-Fructose 1-phosphate D-glyceraldehyde-3-phosphate-lyase | D-fructose-1-phosphate <=> D-Glyceraldehyde + Glycerone-phosphate | cytosol | 4.1.2.13 | sha:SH0450 or sha:SH0910 | -
rxn30019_c: Fructose-1-Phosphate Kinase | ATP + D-fructose-1-phosphate <=> ADP + H+ + D-fructose-1,6-bisphosphate | cytosol | 2.7.1.56 | sha:SH2195 | -
rxn00634_c: D-Glucitol:NAD+ 2-oxidoreductase | NAD + Sorbitol <=> NADH + H+ + D-Fructose | cytosol | 1.1.1.124, 1.1.1.138, 1.1.1.14 | sha:SH0215 | -
rxn15088_c: beta-D-Fructan fructohydrolase | Levan + H2O <=> D-Fructose | cytosol | 3.2.1.80 | marf:CJ739_2575 | -
rxn08113_c: D-Allose-6-Phosphate Aldose-Ketose-Isomerase | D-Allose 6-phosphate <=> Allulose 6-phosphate | cytosol | 5.3.1.- | tte:TTE0146 or pcay:FRD00_24375 | -
rxn33633_c: Mannose-1-Phosphate Guanylyltransferase | D-Mannose1-phosphate + GTP => PPi + GDP-mannose | cytosol | 2.7.7.13 | ful:C4N20_04100 | -

Genes: vai:BU251_02230, sha:SH2194, sha:SH0992, sha:SH0450, sha:SH0910, sha:SH0891, dat:HRM2_08670, sha:SH0235, sha:SH0233, sha:SH0215, sha:SH0232, tte:TTE0146, pcay:FRD00_24375, marf:CJ739_2575, sha:SH2195, ful:C4N20_04100